One subsystem of Path2Models BMID000000142786, a genome-scale metabolic model of Mycoplasma hyorhinis SK76: 2 reactions and 5 genes.
The model assigns no subsystems; reactions are grouped by the KEGG pathway of their KEGG reaction, so a group may be only a fragment of its pathway. Arrows are two-way because the pipeline did not curate directions.

1. Acetyl-CoA:formate C-acetyltransferase, EC 1.97.1.4, 2.3.1.54
   CoA + pyruvate ⇌ acetyl-CoA(4-) + formate  (intracellular)
   Genes: MOS_009 or MOS_584 or MOS_585 or MOS_586 or MOS_587
   KEGG R00212

2. pyruvate:ferredoxin 2-oxidoreductase (CoA-acetylating), EC 1.2.7.-, 1.2.7.1
   H(+) + CO(2) + reduced ferredoxin + acetyl-CoA(4-) ⇌ CoA + oxidized ferredoxin + pyruvate  (intracellular)
   Genes: MOS_009 or MOS_584 or MOS_585 or MOS_586 or MOS_587
   KEGG R01196

Subsystem: Butanoate metabolism